new_reduced.xml (JoPkb/RBA_cutsets): genome-scale metabolic model of an organism or community that the file does not name
File new_reduced.xml in the GitHub repository JoPkb/RBA_cutsets.

The model has 1414 reactions, 948 metabolites and 0 genes. Metabolites by compartment: int 784, ext 164.
The model file names no subsystems; reactions are grouped by the subsystem or pathway that their identifiers have in BiGG, VMH, KEGG or MetaCyc, so a group may be only a fragment of its pathway.

Subsystems (reactions, genes):
- Reactions with no subsystem: 1330, 0
- Transport: 84, 0